Alanine, aspartate and glutamate metabolism in an organism or community that the file does not name
Subsystem of TBE6-bin-05_model_KBase_model (celawson87/reverseEcology), a genome-scale metabolic model of an organism or community that the file does not name. It holds 14 reactions and 14 genes.
The model file names no subsystems; reactions are grouped by the subsystem or pathway that their identifiers have in BiGG, VMH, KEGG or MetaCyc, so a group may be only a fragment of its pathway.

1. L-Aspartic acid:oxygen oxidoreductase (deaminating) (rxn00262_c0), EC 1.4.3.16, 1.4.3.2
   H2O + O2 + L-Aspartate -> NH3 + H2O2 + Oxaloacetate  (cytosol_0)
   Genes: TBE6-bin-05.genome.CDS.2381

2. L-Aspartate:2-oxoglutarate aminotransferase (rxn00260_c0), EC 2.6.1.1
   2-Oxoglutarate + L-Aspartate <-> L-Glutamate + Oxaloacetate  (cytosol_0)
   Genes: TBE6-bin-05.genome.CDS.2000

3. L glutamine D fructose 6 phosphate isomerase deaminating (rxn00555_c0), EC 2.6.1.16
   L-Glutamine + D-fructose-6-phosphate <-> L-Glutamate + D-Glucosamine phosphate  (cytosol_0)
   Genes: TBE6-bin-05.genome.CDS.2609

4. S 1 pyrroline 5 carboxylate NAD oxidoreductase (rxn00503_c0), EC 1.5.1.12
   2 H2O + NAD + 1-Pyrroline-5-carboxylate <-> NADH + L-Glutamate + H+  (cytosol_0)
   Genes: TBE6-bin-05.genome.CDS.1799

5. L-Glutamate:NAD+ oxidoreductase (deaminating) (rxn00182_c0), EC 1.4.1.2, 1.4.1.3, 1.4.1.4
   H2O + NAD + L-Glutamate <-> NADH + NH3 + 2-Oxoglutarate + H+  (cytosol_0)
   Genes: TBE6-bin-05.genome.CDS.2178

6. 4-Aminobutanoate:2-oxoglutarate aminotransferase (rxn01204_c0), EC 2.6.1.19
   2-Oxoglutarate + GABA <-> L-Glutamate + 4-Oxobutanoate  (cytosol_0)
   Genes: TBE6-bin-05.genome.CDS.1760

7. L-Glutamate:ammonia ligase (ADP-forming) (rxn00187_c0), EC 6.3.1.2
   ATP + NH3 + L-Glutamate -> ADP + Phosphate + L-Glutamine + H+  (cytosol_0)
   Genes: TBE6-bin-05.genome.CDS.2907

8. L-Glutamine amidohydrolase (rxn00189_c0), EC 3.5.1.2, 3.5.1.38, 6.3.5.4
   H2O + L-Glutamine -> NH3 + L-Glutamate  (cytosol_0)
   Genes: TBE6-bin-05.genome.CDS.2212

9. L-Glutamate:NADP+ oxidoreductase (deaminating) (rxn00184_c0), EC 1.4.1.3, 1.4.1.4
   H2O + NADP + L-Glutamate <-> NADPH + NH3 + 2-Oxoglutarate + H+  (cytosol_0)
   Genes: TBE6-bin-05.genome.CDS.2178

10. L-Glutamate:NADP+ oxidoreductase (transaminating) (rxn00085_c0), EC 1.4.1.13
   NADP + 2 L-Glutamate <-> NADPH + 2-Oxoglutarate + L-Glutamine + H+  (cytosol_0)
   Genes: (TBE6-bin-05.genome.CDS.2308) and (TBE6-bin-05.genome.CDS.2307)

11. Carbon dioxide ammonia ligase ADP forming carbamate phosphorylating (rxn00113_c0), EC 6.3.4.16, 6.3.4.16-
   H2O + 2 ATP + CO2 + NH3 <-> 2 ADP + Phosphate + 3 H+ + Carbamoylphosphate  (cytosol_0)
   Genes: TBE6-bin-05.genome.CDS.2761

12. L-Alanine:NAD+ oxidoreductase (deaminating) (rxn00278_c0), EC 1.4.1.1
   H2O + NAD + L-Alanine <-> NADH + NH3 + Pyruvate + H+  (cytosol_0)
   Genes: TBE6-bin-05.genome.CDS.3071

13. L-Citrulline:L-aspartate ligase (AMP-forming) (rxn01434_c0), EC 6.3.4.5
   ATP + L-Aspartate + Citrulline <-> PPi + AMP + 2 H+ + L-Argininosuccinate  (cytosol_0)
   Genes: TBE6-bin-05.genome.CDS.3136

14. 2 Nomega L argininosuccinate arginine lyase fumarate forming (rxn00802_c0), EC 4.3.2.1
   L-Argininosuccinate <-> L-Arginine + Fumarate  (cytosol_0)
   Genes: TBE6-bin-05.genome.CDS.1605